One subsystem of SRR9274945.asm1 (Gibbons-Lab/2021_microbiome_course_data), a genome-scale metabolic model of an organism or community that the file does not name: 87 reactions and 40 genes.
The model file names no subsystems; reactions are grouped by the subsystem or pathway that their identifiers have in BiGG, VMH, KEGG or MetaCyc, so a group may be only a fragment of its pathway.

1. 3'-nucleotidase (UMP) (periplasm), EC 3.1.3.6
   3 UMP + H2O → Phosphate + Uridine  (periplasm)
   Genes: k141_8_26
   Rhea 27890, 27891; KEGG R01877; MetaNetX MNXR94932

2. 3'-nucleotidase (CMP) (periplasm), EC 3.1.3.6
   3 CMP + H2O → Cytidine + Phosphate  (periplasm)
   Genes: k141_8_26
   Rhea 27894, 27895; KEGG R02370; MetaNetX MNXR94934

3. 3'-nucleotidase (AMP) (periplasm), EC 3.1.3.6
   3 AMP + H2O → Adenosine + Phosphate  (periplasm)
   Genes: k141_8_26
   Rhea 27898, 27899; KEGG R01562; MetaNetX MNXR94935

4. 3'-nucleotidase (GMP) (periplasm), EC 3.1.3.6
   Guanosine 3 phosphate + H2O → Guanosine + Phosphate  (periplasm)
   Genes: k141_8_26
   Rhea 27862, 27863; KEGG R02148; MetaNetX MNXR94936

5. Adenylate kinase, EC 2.7.4.3
   AMP + ATP ⇌ 2 ADP  (cytosol)
   Genes: k141_16_328
   Rhea 12973, 12974; KEGG R00127; MetaNetX MNXR95450

6. Adentylate kinase (GTP), EC 2.7.4.10, 2.7.4.4
   AMP + GTP ⇌ ADP + GDP  (cytosol)
   Genes: k141_16_138 or k141_16_328
   Rhea 29863, 29864; MetaNetX MNXR95452

7. Adenosine kinase, EC 2.7.1.20, 2.7.1.74
   Adenosine + ATP → ADP + AMP + H+  (cytosol)
   Genes: k141_16_328
   Rhea 20824, 20825; KEGG R00185; MetaNetX MNXR95456

8. ADPribose diphosphatase, EC 3.6.1.13
   ADPribose + H2O → AMP + 2 H+ + Alpha-D-Ribose 5-phosphate  (cytosol)
   Genes: k141_4_51
   MetaNetX MNXR95480

9. Adenine phosphoribosyltransferase, EC 2.4.2.7, 2.4.2.8
   Adenine + 5-Phospho-alpha-D-ribose 1-diphosphate → AMP + Diphosphate  (cytosol)
   Genes: k141_13_73 or k141_16_272
   Rhea 16609, 16610; KEGG R00190; MetaNetX MNXR95482

10. Ap4A synthetase, EC 2.7.7
   2 ATP + H+ → P1,P4-Bis(5'-adenosyl) tetraphosphate + Diphosphate  (cytosol)
   Genes: k141_16_294
   Rhea 34935, 34936; MetaNetX MNXR95858

11. Ap4A hydrolase, EC 3.6.1.41
   P1,P4-Bis(5'-adenosyl) tetraphosphate + H2O → 2 ADP + 2 H+  (cytosol)
   Rhea 24252, 24253; KEGG R00125; MetaNetX MNXR95856

12. ATP amine hydrolysis (spontaneous), EC 3.5.4.17, 3.5.4.18
   ATP + H2O + H+ → ITP + Ammonium  (cytosol)
   Genes: none (spontaneous)
   Rhea 13037, 13038; KEGG R00088; MetaNetX MNXR96130

13. Adentylate kinase (ITP)
   AMP + ITP ⇌ ADP + IDP  (cytosol)
   Genes: k141_16_328
   Rhea 29867, 29868; MetaNetX MNXR95453

14. Nucleoside triphosphate pyrophosphorylase (itp), EC 3.6.1.-, 3.6.1.8, 3.6.1.9
   H2O + ITP → H+ + IMP + Diphosphate  (cytosol)
   Genes: k141_16_440
   Rhea 29399, 29400; KEGG R00720; MetaNetX MNXR102056

15. Cytidylate kinase (CMP), EC 2.7.4.14, 2.7.4.25
   ATP + CMP ⇌ ADP + CDP  (cytosol)
   Genes: k141_13_65
   Rhea 11600, 11601; KEGG R00512; MetaNetX MNXR97047

16. Nucleoside-diphosphate kinase (ATP:CDP), EC 2.7.4.6
   ATP + CDP ⇌ ADP + CTP  (cytosol)
   Genes: k141_16_328
   Rhea 25237, 25238; KEGG R00570; MetaNetX MNXR101936

17. Nucleoside-triphosphatase (CTP), EC 3.6.1.15, 3.6.1.5
   CTP + H2O → CDP + H+ + Phosphate  (cytosol)
   Genes: k141_16_441
   Rhea 29387, 29388; KEGG R00569; MetaNetX MNXR102045

18. Pyruvate kinase(4), EC 2.7.1.40
   CDP + H+ + Phosphoenolpyruvate → CTP + Pyruvate  (cytosol)
   Genes: k141_4_55
   KEGG R00572; MetaNetX MNXR103373

19. Nucleoside triphosphate pyrophosphorylase (ctp), EC 3.6.1.65, 3.6.1.8, 3.6.1.9
   CTP + H2O → CMP + H+ + Diphosphate  (cytosol)
   Genes: k141_21_8
   Rhea 27762, 27763; KEGG R00515; MetaNetX MNXR102053

20. Ribonucleoside triphosphate reductase  CTP, EC 1.17.4.2
   CTP + Reduced thioredoxin → DCTP + H2O + Oxidized thioredoxin  (cytosol)
   Genes: k141_21_21 or k141_7_24 or (k141_21_21 and k141_21_22)
   KEGG R02022; MetaNetX MNXR104076

21. DCTP deaminase, EC 3.5.4.13
   DCTP + H2O + H+ → DUTP + Ammonium  (cytosol)
   Genes: k141_16_262 or k141_6_41
   Rhea 22680, 22681; KEGG R02325; MetaNetX MNXR97201

22. DUTP diphosphatase, EC 3.6.1.-, 3.6.1.23, 3.6.1.9
   DUTP + H2O → DUMP + H+ + Diphosphate  (cytosol)
   Genes: k141_16_440 or k141_20_137 or k141_20_222
   Rhea 10248, 10249; KEGG R02100; MetaNetX MNXR97822

23. 5'-nucleotidase (dUMP), EC 3.1.3.5, 3.1.3.89
   DUMP + H2O → Deoxyuridine + Phosphate  (cytosol)
   Genes: k141_16_133
   Rhea 29355, 29356; KEGG R02102; MetaNetX MNXR102028

24. Thymidylate synthase, EC 2.1.1.45
   DUMP + 5,10-Methylenetetrahydrofolate → 7,8-Dihydrofolate + DTMP  (cytosol)
   Genes: k141_16_282
   Rhea 12104, 12105; KEGG R02101; MetaNetX MNXR104889

25. DTMP kinase, EC 2.7.4.12, 2.7.4.13, 2.7.4.9
   ATP + DTMP ⇌ ADP + DTDP  (cytosol)
   Genes: k141_22_12
   Rhea 13517, 13518; KEGG R02094; MetaNetX MNXR97804

26. Nucleoside-diphosphate kinase (ATP:dTDP), EC 2.7.4.6
   ATP + DTDP ⇌ ADP + DTTP  (cytosol)
   Genes: k141_16_328
   Rhea 27682, 27683; KEGG R02093; MetaNetX MNXR101937

27. Nucleoside triphosphate pyrophosphorylase (dttp), EC 3.6.1.19, 3.6.1.9
   DTTP + H2O → DTMP + H+ + Diphosphate  (cytosol)
   Genes: k141_20_137
   Rhea 28534, 28535; KEGG R11323; MetaNetX MNXR97809

28. 5'-nucleotidase (dTMP), EC 3.1.3.35, 3.1.3.5, 3.1.3.89
   DTMP + H2O → Phosphate + Thymidine  (cytosol)
   Genes: k141_16_133
   Rhea 11080, 11081; KEGG R01569; MetaNetX MNXR102035

29. Thymidine kinase (ATP:thymidine), EC 2.7.1.145, 2.7.1.21
   ATP + Thymidine → ADP + DTMP + H+  (cytosol)
   Genes: k141_22_12
   Rhea 19129, 19130; KEGG R01567; MetaNetX MNXR104885

30. Thymidine phosphorylase, EC 2.4.2.2, 2.4.2.4
   Phosphate + Thymidine ⇌ 2-Deoxy-D-ribose 1-phosphate + Thymine  (cytosol)
   Rhea 16037, 16038; KEGG R01570; MetaNetX MNXR104887

31. RE2954
   DTDP + H+ + Phosphoenolpyruvate → DTTP + Pyruvate  (cytosol)
   Genes: k141_4_55

32. Uridylate kinase (dUMP), EC 2.7.4.13, 2.7.4.4, 2.7.4.9
   ATP + DUMP ⇌ ADP + DUDP  (cytosol)
   Genes: k141_13_65 or k141_13_97 or k141_22_12
   Rhea 30655, 30656; KEGG R02098; MetaNetX MNXR105160

33. Nucleoside-diphosphate kinase (ATP:dUDP), EC 2.7.4.6
   ATP + DUDP ⇌ ADP + DUTP  (cytosol)
   Genes: k141_16_328
   Rhea 28582, 28583; KEGG R02331; MetaNetX MNXR101938

34. Nucleoside-diphosphate kinase (ATP:dCDP), EC 2.7.4.6
   ATP + DCDP ⇌ ADP + DCTP  (cytosol)
   Genes: k141_16_328
   Rhea 27678, 27679; KEGG R02326; MetaNetX MNXR101939

35. Nucleoside triphosphate pyrophosphorylase (dctp), EC 3.6.1.12, 3.6.1.65, 3.6.1.9
   DCTP + H2O → DCMP + H+ + Diphosphate  (cytosol)
   Genes: k141_20_137 or k141_21_8
   Rhea 22636, 22637; KEGG R01668; MetaNetX MNXR97203

36. Cytidylate kinase (dCMP), EC 2.7.4.13, 2.7.4.14, 2.7.4.25
   ATP + DCMP ⇌ ADP + DCDP  (cytosol)
   Genes: k141_13_65
   Rhea 25094, 25095; KEGG R01665; MetaNetX MNXR97053

37. 5'-nucleotidase (dCMP), EC 3.1.3.5, 3.1.3.89
   DCMP + H2O → Deoxycytidine + Phosphate  (cytosol)
   Rhea 29363, 29364; KEGG R01664; MetaNetX MNXR102033

38. Deoxycytidine deaminase, EC 3.5.4.5
   Deoxycytidine + H2O + H+ → Deoxyuridine + Ammonium  (cytosol)
   Genes: k141_16_262
   Rhea 13433, 13434; KEGG R02485; MetaNetX MNXR97207

39. Ribonucleoside-triphosphate reductase (CTP) (flavodoxin)
   CTP + Flavodoxin (reduced) - obsolete → DCTP + Flavodoxin (oxidized) - obsolete + H2O  (cytosol)
   Genes: k141_21_21 or (k141_21_21 and k141_21_22)
   MetaNetX MNXR104077

40. Ribonucleoside-diphosphate reductase (CDP), EC 1.17.4.1
   CDP + Reduced thioredoxin → DCDP + H2O + Oxidized thioredoxin  (cytosol)
   Genes: k141_7_24
   KEGG R02024; MetaNetX MNXR104064

41. Deoxyadenylate kinase, EC 2.7.4.11, 2.7.4.13, 2.7.4.3
   ATP + DAMP ⇌ ADP + DADP  (cytosol)
   Genes: k141_16_328
   Rhea 23100, 23101; KEGG R01547; MetaNetX MNXR96117

42. Nucleoside-diphosphate kinase (ATP:dADP), EC 2.7.4.6
   ATP + DADP ⇌ ADP + DATP  (cytosol)
   Genes: k141_16_328
   Rhea 27674, 27675; KEGG R01137; MetaNetX MNXR101940

43. Diguanylate cyclase
   2 GTP → Cyclic diguanosine monophosphate + 2 Diphosphate  (cytosol)
   Genes: k141_16_393 or k141_16_84 or k141_16_90 or k141_5_6
   MetaNetX MNXR97353

44. Dihydrouracil dehydrogenase (NAD), EC 1.3.1.1
   5,6-dihydrouracil + Nicotinamide adenine dinucleotide ⇌ H+ + Nicotinamide adenine dinucleotide - reduced + Uracil  (cytosol)
   Genes: k141_10_66
   Rhea 20189, 20190; KEGG R00977; MetaNetX MNXR97816

45. Uracil phosphoribosyltransferase, EC 2.4.2.9
   5-Phospho-alpha-D-ribose 1-diphosphate + Uracil → Diphosphate + UMP  (cytosol)
   Genes: k141_10_141
   Rhea 13017, 13018; KEGG R00966; MetaNetX MNXR105142

46. 5'-nucleotidase (UMP), EC 3.1.3.5
   H2O + UMP → Phosphate + Uridine  (cytosol)
   Genes: k141_16_133
   Rhea 29359, 29360; KEGG R00963; MetaNetX MNXR102032

47. UMP kinase, EC 2.7.4.14, 2.7.4.22, 2.7.4.4
   ATP + UMP ⇌ ADP + UDP  (cytosol)
   Genes: k141_13_65 or k141_13_97 or (k141_13_65 and k141_13_97)
   Rhea 24400, 24401; KEGG R00158; MetaNetX MNXR105118

48. GTP diphosphohydrolase, EC 3.6.1.5
   GTP + 2 H2O → GMP + 2 H+ + 2 Phosphate  (cytosol)
   Genes: k141_20_223
   MetaNetX MNXR100458

49. Guanylate kinase (GMP:ATP), EC 2.7.4.8
   ATP + GMP ⇌ ADP + GDP  (cytosol)
   Genes: k141_16_138
   Rhea 20780, 20781; KEGG R00332; MetaNetX MNXR100144

50. GTP amine hydrolysis (spontaneous)
   GTP + H2O + H+ → Ammonium + XTP  (cytosol)
   Genes: none (spontaneous)
   MetaNetX MNXR100459

51. Nucleoside triphosphate pyrophosphorylase (xtp), EC 3.6.1.-, 3.6.1.66
   H2O + XTP → H+ + Diphosphate + Xanthosine 5'-phosphate  (cytosol)
   Genes: k141_16_440
   Rhea 28610, 28611; KEGG R02720; MetaNetX MNXR102051

52. Guanylate cyclase, EC 4.6.1.1, 4.6.1.2
   GTP → 3',5'-Cyclic GMP + Diphosphate  (cytosol)
   Genes: k141_16_90 or k141_5_6
   Rhea 13665, 13666; KEGG R00434; MetaNetX MNXR100463

53. 3',5'-cyclic-nucleotide phosphodiesterase, EC 3.1.4.17, 3.1.4.35
   3',5'-Cyclic GMP + H2O → GMP + H+  (cytosol)
   Genes: k141_5_6
   Rhea 16957, 16958; KEGG R01234; MetaNetX MNXR100078

54. Guanine deaminase, EC 3.5.4.3
   Guanine + H2O + H+ → Ammonium + Xanthine  (cytosol)
   Genes: k141_6_45
   Rhea 14665, 14666; KEGG R01676; MetaNetX MNXR100464

55. Xanthine phosphoribosyltransferase, EC 2.4.2.22, 2.4.2.8
   5-Phospho-alpha-D-ribose 1-diphosphate + Xanthine → Diphosphate + Xanthosine 5'-phosphate  (cytosol)
   Genes: k141_13_191 or k141_16_272
   Rhea 10800, 10801; KEGG R02142; MetaNetX MNXR105243

56. Guanine phosphoribosyltransferase, EC 2.4.2.22, 2.4.2.7, 2.4.2.8
   Guanine + 5-Phospho-alpha-D-ribose 1-diphosphate → GMP + Diphosphate  (cytosol)
   Genes: k141_13_73 or k141_16_272
   Rhea 25424, 25425; KEGG R01229; MetaNetX MNXR100409

57. Inosine hydrolase, EC 3.2.2.1, 3.2.2.2, 3.2.2.8
   H2O + Inosine → Hypoxanthine + D-Ribose  (cytosol)
   Genes: k141_20_37 or k141_23_20
   Rhea 16657, 16658; KEGG R01770; MetaNetX MNXR100844

58. Hypoxanthine phosphoribosyltransferase (Hypoxanthine), EC 2.4.2.8
   Hypoxanthine + 5-Phospho-alpha-D-ribose 1-diphosphate → IMP + Diphosphate  (cytosol)
   Genes: k141_16_272
   Rhea 17973, 17974; KEGG R01132; MetaNetX MNXR100752

59. Purine-nucleoside phosphorylase (Inosine), EC 2.4.2.1, 2.4.2.15
   Inosine + Phosphate ⇌ Hypoxanthine + Alpha-D-Ribose 1-phosphate  (cytosol)
   Rhea 27646, 27647; KEGG R01863; MetaNetX MNXR103347

60. Linear diguanylate phosphodiesterase
   5-Phosphoguanylyl(3->5)guanosine + H2O → 2 GMP + H+  (cytosol)
   Genes: k141_5_6
   MetaNetX MNXR101036

61. Nucleoside-diphosphate kinase (ATP:GDP), EC 2.7.4.6
   ATP + GDP ⇌ ADP + GTP  (cytosol)
   Genes: k141_16_328
   Rhea 27686, 27687; KEGG R00330; MetaNetX MNXR96119

62. Nucleoside-diphosphate kinase (ATP:UDP), EC 2.7.4.6
   ATP + UDP ⇌ ADP + UTP  (cytosol)
   Genes: k141_16_328
   Rhea 25098, 25099; KEGG R00156; MetaNetX MNXR101935

63. Nucleoside triphosphate pyrophosphorylase (utp), EC 3.6.1.8, 3.6.1.9
   H2O + UTP → H+ + Diphosphate + UMP  (cytosol)
   Genes: k141_16_440
   Rhea 29395, 29396; KEGG R00662; MetaNetX MNXR102055

64. Ribonucleoside triphosphate reductase  UTP, EC 1.17.4.2
   Reduced thioredoxin + UTP → DUTP + H2O + Oxidized thioredoxin  (cytosol)
   Genes: k141_21_21 or k141_7_24 or (k141_21_21 and k141_21_22)
   KEGG R02023; MetaNetX MNXR104079

65. Ribonucleoside-triphosphate reductase (UTP) (flavodoxin)
   Flavodoxin (reduced) - obsolete + UTP → DUTP + Flavodoxin (oxidized) - obsolete + H2O  (cytosol)
   Genes: k141_21_21 or (k141_21_21 and k141_21_22)
   MetaNetX MNXR104080

66. Nicotinate-nucleotide adenylyltransferase, EC 2.7.7.1, 2.7.7.18
   ATP + H+ + Nicotinate D-ribonucleotide ⇌ Deamino-NAD+ + Diphosphate  (cytosol)
   Genes: k141_20_405
   Rhea 22860, 22861; KEGG R03005; MetaNetX MNXR101978

67. 5'-nucleotidase (UMP), EC 3.1.3.5
   H2O + UMP → Phosphate + Uridine  (periplasm)
   Genes: k141_8_26
   Rhea 29359, 29360; KEGG R00963; MetaNetX MNXR102032

68. 5'-nucleotidase (CMP), EC 3.1.3.5, 3.1.3.91
   CMP + H2O → Cytidine + Phosphate  (periplasm)
   Genes: k141_8_26
   Rhea 29367, 29368; KEGG R00511; MetaNetX MNXR102034

69. 5'-nucleotidase (AMP), EC 3.1.3.5
   AMP + H2O → Adenosine + Phosphate  (periplasm)
   Genes: k141_8_26
   Rhea 29375, 29376; KEGG R00183; MetaNetX MNXR102037

70. 5'-nucleotidase (GMP), EC 3.1.3.5
   GMP + H2O → Guanosine + Phosphate  (periplasm)
   Genes: k141_8_26
   Rhea 27714, 27715; KEGG R01227; MetaNetX MNXR100381

71. Nucleoside-triphosphatase (GTP), EC 3.6.1.15, 3.6.1.5, 3.6.5.1, 3.6.5.2, 3.6.5.3, 3.6.5.4, 3.6.5.5, 3.6.5.6
   GTP + H2O → GDP + H+ + Phosphate  (cytosol)
   Genes: k141_16_145 or k141_16_316 or k141_20_110 or (k141_16_144 and k141_16_145)
   Rhea 19669, 19670; KEGG R00335; MetaNetX MNXR102043

72. Nucleoside triphosphate pyrophosphorylase (gtp), EC 3.6.1.-, 3.6.1.8, 3.6.1.9
   GTP + H2O → GMP + H+ + Diphosphate  (cytosol)
   Genes: k141_16_440 or k141_21_8
   Rhea 29391, 29392; KEGG R00426; MetaNetX MNXR102052

73. Nucleoside triphosphate tripolyhydrolase
   GTP + H2O → Guanosine + Inorganic triphosphate  (cytosol)
   Genes: k141_16_182
   Rhea 30559, 30560; MetaNetX MNXR102058

74. Pyruvate kinase(2), EC 2.7.1.40
   H+ + Phosphoenolpyruvate + UDP → Pyruvate + UTP  (cytosol)
   Genes: k141_4_55
   KEGG R00659; MetaNetX MNXR103372

75. Pyruvate kinase(3), EC 2.7.1.40
   GDP + H+ + Phosphoenolpyruvate → GTP + Pyruvate  (cytosol)
   Genes: k141_4_55
   Rhea 30295, 30296; KEGG R00430; MetaNetX MNXR100460

76. Ribonucleoside-diphosphate reductase (ADP), EC 1.17.4.1
   ADP + Reduced thioredoxin → DADP + H2O + Oxidized thioredoxin  (cytosol)
   Genes: k141_7_24
   KEGG R02017; MetaNetX MNXR104060

77. Ribonucleoside-diphosphate reductase (GDP), EC 1.17.4.1
   GDP + Reduced thioredoxin → DGDP + H2O + Oxidized thioredoxin  (cytosol)
   Genes: k141_7_24
   KEGG R02019; MetaNetX MNXR104062

78. Deoxyguanylate kinase (dGMP:ATP), EC 2.7.4.12, 2.7.4.13, 2.7.4.8
   ATP + DGMP ⇌ ADP + DGDP  (cytosol)
   Genes: k141_16_138
   Rhea 12697, 12698; KEGG R02090; MetaNetX MNXR97320

79. Nucleoside-diphosphate kinase (ATP:dGDP), EC 2.7.4.6
   ATP + DGDP ⇌ ADP + DGTP  (cytosol)
   Genes: k141_16_328
   Rhea 27690, 27691; KEGG R01857; MetaNetX MNXR96118

80. Nucleoside triphosphate pyrophosphorylase (dgtp), EC 3.6.1.-, 3.6.1.19, 3.6.1.9
   DGTP + H2O → DGMP + H+ + Diphosphate  (cytosol)
   Genes: k141_16_440 or k141_21_8
   Rhea 28362, 28363; KEGG R01855; MetaNetX MNXR102049

81. Nucleoside triphosphate tripolyhydrolase, EC 3.1.5.1
   DGTP + H2O → Deoxyguanosine + Inorganic triphosphate  (cytosol)
   Genes: k141_16_182
   Rhea 15193, 15194; KEGG R01856; MetaNetX MNXR102057

82. Ribonucleoside-diphosphate reductase (UDP), EC 1.17.4.1
   Reduced thioredoxin + UDP → DUDP + H2O + Oxidized thioredoxin  (cytosol)
   Genes: k141_7_24
   KEGG R02018; MetaNetX MNXR104066

83. Ribonucleoside triphosphate reductase  ATP, EC 1.17.4.2
   ATP + Reduced thioredoxin → DATP + H2O + Oxidized thioredoxin  (cytosol)
   Genes: k141_21_21 or k141_7_24 or (k141_21_21 and k141_21_22)
   KEGG R02014; MetaNetX MNXR104070

84. Ribonucleoside-triphosphate reductase (ATP) (flavodoxin)
   ATP + Flavodoxin (reduced) - obsolete → DATP + Flavodoxin (oxidized) - obsolete + H2O  (cytosol)
   Genes: k141_21_21 or (k141_21_21 and k141_21_22)
   MetaNetX MNXR104071

85. Ribonucleoside triphosphate reductase  GTP, EC 1.17.4.2
   GTP + Reduced thioredoxin → DGTP + H2O + Oxidized thioredoxin  (cytosol)
   Genes: k141_21_21 or k141_7_24 or (k141_21_21 and k141_21_22)
   KEGG R02020; MetaNetX MNXR104073

86. Ribonucleoside-triphosphate reductase (GTP) (flavodoxin)
   Flavodoxin (reduced) - obsolete + GTP → DGTP + Flavodoxin (oxidized) - obsolete + H2O  (cytosol)
   Genes: k141_21_21 or (k141_21_21 and k141_21_22)
   MetaNetX MNXR104074

87. Xanthosine hydrolase, EC 3.2.2.1
   H2O + Xanthosine → D-Ribose + Xanthine  (cytosol)
   Genes: k141_20_37
   Rhea 27994, 27995; KEGG R02143; MetaNetX MNXR105245

Genes: k141_8_26, k141_16_328, k141_16_138, k141_4_51, k141_13_73, k141_16_272, k141_16_294, k141_13_65, k141_16_262, k141_6_41, k141_16_393, k141_16_84, k141_16_90, k141_5_6, k141_22_12, k141_10_66, k141_16_440, k141_20_137, k141_20_222, k141_20_223, k141_6_45, k141_20_37, k141_23_20, k141_20_405, k141_16_133, k141_16_145, k141_16_316, k141_20_110, k141_16_144, k141_16_441, k141_21_8, k141_16_182, k141_4_55, k141_7_24, k141_21_21, k141_21_22, k141_16_282, k141_13_97, k141_10_141, k141_13_191

Subsystem: Nucleotide Salvage Pathway